One subsystem of Path2Models BMID000000142707, a genome-scale metabolic model of Clostridium thermocellum (strain DSM 1313 / LMG 6656 / LQ8): 9 reactions and 5 genes.
The model assigns no subsystems; reactions are grouped by the KEGG pathway of their KEGG reaction, so a group may be only a fragment of its pathway. Arrows are two-way because the pipeline did not curate directions.

1. ATP:FMN adenylyltransferase, EC 2.7.7.2
   H(+) + ATP + flavin mononucleotide <-> diphosphate(3-) + FAD  (intracellular)
   Genes: Clo1313_1229
   KEGG R00161

2. GTP 7,8-8,9-dihydrolase (diphosphate-forming), EC 3.5.4.25
   3 H2O + GTP <-> 2 H(+) + diphosphate(3-) + formate + 2,5-diamino-4-hydroxy-6-(5-phosphonatoribosylamino)pyrimidine(3-)  (intracellular)
   Genes: Clo1313_2125
   KEGG R00425

3. 2,5-Diamino-6-hydroxy-4-(5-phosphoribosylamino)-pyrimidine 2-aminohydrolase, EC 3.5.4.26
   H(+) + H2O + 2,5-diamino-4-hydroxy-6-(5-phosphonatoribosylamino)pyrimidine(3-) <-> NH4(+) + 5-amino-6-(5-phospho-D-ribosylamino)uracil  (intracellular)
   Genes: Clo1313_2127
   KEGG R03459

4. 5-amino-6-(5-phosphoribitylamino)uracil:NADP+ 1'-oxidoreductase, EC 1.1.1.193
   H(+) + 5-amino-6-(5-phospho-D-ribosylamino)uracil + NADPH <-> 5-amino-6-(5-phospho-D-ribitylamino)uracil + NADP(+)  (intracellular)
   Genes: Clo1313_2127
   KEGG R03458

5. D-ribulose 5-phosphate formate-lyase (L-3,4-dihydroxybutan-2-one 4-phosphate-forming), EC 4.1.99.12
   H(+) + 1-deoxy-L-glycero-tetrulose 4-phosphate + formate <-> D-ribulose 5-phosphate(2-)  (intracellular)
   Genes: Clo1313_2125
   KEGG R07281

6. ATP:riboflavin 5'-phosphotransferase, EC 2.7.1.26
   H(+) + flavin mononucleotide + ADP <-> riboflavin + ATP  (intracellular)
   Genes: Clo1313_1229
   KEGG R00549

7. 6,7-Dimethyl-8-(1-D-ribityl)lumazine:6,7-dimethyl-8-(1-D-ribityl)lumazine 2,3-butanediyltransferase, EC 2.5.1.9
   H(+) + riboflavin + 5-amino-6-(D-ribitylamino)uracil <-> H(+) + 2 6,7-dimethyl-8-(1-D-ribityl)lumazine  (intracellular)
   Genes: Clo1313_2126
   KEGG R00066

8. 5-amino-6-(D-ribitylamino)uracil butanedionetransferase, EC 2.5.1.78, 2.5.1.9
   H(+) + 6,7-dimethyl-8-(1-D-ribityl)lumazine + 2 H2O + phosphate <-> H(+) + 1-deoxy-L-glycero-tetrulose 4-phosphate + 5-amino-6-(D-ribitylamino)uracil  (intracellular)
   Genes: Clo1313_2124
   KEGG R04457

9. CTP:riboflavin 5'-phosphotransferase, EC 2.7.1.161
   H(+) + CDP + flavin mononucleotide <-> riboflavin + CTP(3-)  (intracellular)
   Genes: Clo1313_1229
   KEGG R08574

Genes: Clo1313_2125, Clo1313_1229, Clo1313_2127, Clo1313_2124, Clo1313_2126

Subsystem: Riboflavin metabolism